AGORA2 Salmonella enterica subsp enterica serovar Typhimurium str T000240: Glutathione metabolism
Organism: Salmonella enterica subsp enterica serovar Typhimurium str T000240
13 reactions and 24 genes.

- L-cysteinylglycine + H2O → L-cysteine + Glycine in the cytosol. Alanyl Aminopeptidase (Cys-Gly) (EC 3.4.11.1, 3.4.11.2, 3.4.11.23, 3.4.13.-, 3.4.13.18), encoded by (WP_001018214.1 or AX02_RS04905) or AX02_RS03110 or AX02_RS09235 or AX02_RS05470 or AX02_RS08270 or (AX02_RS17540 or WP_000133541.1) or (AX02_RS08270 or AX02_RS03315).
- ATP + L-cysteine + L-glutamate → ADP + gamma-L-Glutamyl-L-cysteine + H+ + phosphate in the cytosol. Gamma-Glutamylcysteine Synthetase (EC 6.3.2.2), encoded by AX02_RS19055 or WP_000611821.1.
- ATP + gamma-L-Glutamyl-L-cysteine + Glycine → ADP + Reduced glutathione + H+ + phosphate in the cytosol. Glutathione Synthetase (EC 6.3.2.3), encoded by AX02_RS20575 or WP_000593248.1.
- 15(S)-HPETE(1-) + 2 Reduced glutathione ⇌ Oxidized glutathione + H2O + (15S)-15-Hydroxy-5,8,11-cis-13-trans-eicosatetraenoate in the cytosol. Glutathione: 15-HPETE oxidoreductase, encoded by WP_001181565.1 or AX02_RS10795.
- 2 Reduced glutathione + NADP+ ⇌ Oxidized glutathione + H+ + NADPH in the cytosol. glutathione disulfide reductase (EC 1.8.1.7), encoded by AX02_RS23235.
- 2 Reduced glutathione + Hydrogen peroxide → Oxidized glutathione + 2 H2O in the cytosol. Glutathione Peroxidase (EC 1.11.1.9), encoded by (WP_001181565.1 or AX02_RS10795) or (AX02_RS10795 or WP_001181565.1).
- (gamma-Glutamylcysteine)n-glycine + Reduced glutathione ⇌ [Glu(-Cys)]n+1-Gly + Glycine in the cytosol. Glutathione:poly(4-glutamyl-cysteinyl)glycine 4-glutamylcysteinyltransferase, encoded by WP_044815790.1.
- gamma-L-Glutamyl-L-cysteine → 5-oxoprolinate + L-cysteine in the cytosol. (5-L-Glutamyl)-L-Amino-Acid 5-Glutamyltransferase (Cyclizing) (EC 2.3.2.4), encoded by WP_001219167.1.
- 5-oxoprolinate + ATP + 2 H2O → ADP + L-glutamate + H+ + phosphate in the cytosol. 5-Oxoproline Amidohydrolase (ATP-Hydrolysing) (Ir) (EC 3.5.2.9), encoded by WP_000105550.1 or AX02_RS20485.
- L-3-Cyanoalanine + L-glutamate + H+ ⇌ gamma-Glutamyl-beta-cyanoalanine + H2O in the cytosol. (5-Glutamyl)-peptide:amino-acid 5-glutamyltransferase (EC 2.3.2.2), encoded by AX02_RS23000.
- L-3-Cyanoalanine + L-glutamate + 2 H+ → gamma-Glutamyl-3-aminopropiononitrile + CO2 + H2O in the cytosol. (5-Glutamyl)-peptide:amino-acid 5-glutamyltransferase (EC 2.3.2.2), encoded by AX02_RS23000.
- L-cysteinylglycine + L-glutamate → Reduced glutathione + H2O in the cytosol. Gamma-glutamyltransferase (EC 2.3.2.2), encoded by AX02_RS23000.
- N1,N8-Bis(glutathionyl)spermidine + Hydroperoxide ⇌ H2O + ROH + Trypanothione disulfide in the cytosol. trypanothione:hydroperoxide oxidoreductase, encoded by WP_001062625.1 or WP_001068686.1 or WP_000152297.1.